Starch and sucrose metabolism in Enterococcus faecium TX0133a04
Subsystem of AGORA2 Enterococcus faecium TX0133a04, a genome-scale metabolic model of Enterococcus faecium TX0133a04, version 2.01. It holds 13 reactions and 25 genes.

1. 1,4-beta-D-Glucan glucohydrolase, EC 3.2.1.21
   cellobiose + Water -> 2 D-glucose  (cytosol)
   Genes: HMPREF9525_RS07705 or WP_002287583.1 or HMPREF9525_RS09535 or HMPREF9525_RS13010 or HMPREF9525_RS05300 or HMPREF9525_RS04975

2. Dextrin 6-alpha-D-glucanohydrolase
   5 Water + starch, structure 1 (1,6-{7[1,4-Glc], 4[1,4-Glc]}) <-> 1,4-alpha-D-glucan + 5 D-glucose  (cytosol)
   Genes: E6A31_RS11965

3. D Glucose 1 phosphate D glucose 1 phosphate 6 phosphotransferase
   2 D-Glucose 1-phosphate + proton <-> Alpha-D-Glucose 1,6-bisphosphate + D-glucose  (cytosol)
   Genes: WP_002288240.1

4. beta-glucosidase (methyl-alpha-D-glucoside), EC 3.2.1.21
   Water + alpha-Methyl-D-glucoside <-> D-glucose + methanol  (cytosol)
   Genes: HMPREF9525_RS13010 or HMPREF9525_RS05300 or HMPREF9525_RS09535 or HMPREF9525_RS04975 or WP_002287583.1 or HMPREF9525_RS07705

5. beta-glucosidase, EC 3.2.1.21
   Water + beta-Methylglucoside <-> D-glucose + methanol  (cytosol)
   Genes: HMPREF9525_RS07705 or WP_002287583.1 or HMPREF9525_RS04975 or HMPREF9525_RS09535 or HMPREF9525_RS13010 or HMPREF9525_RS05300

6. Maltose phosphorylase, EC 2.4.1.8
   Maltose + hydrogenphosphate <-> beta D-Glucose 1-phosphate + D-glucose  (cytosol)
   Genes: (HMPREF9525_RS11590 or WP_002321522.1 or HMPREF9525_RS00565) and (HMPREF9525_RS11590 or HMPREF9525_RS00565)

7. alpha,alpha-Trehalose:orthophosphate beta-D-glucosyltransferase, EC 2.4.1.64
   hydrogenphosphate + Trehalose <-> beta D-Glucose 1-phosphate + D-glucose  (cytosol)
   Genes: (WP_002321522.1 or HMPREF9525_RS00565 or HMPREF9525_RS11590) and (HMPREF9525_RS11590 or HMPREF9525_RS00565)

8. Sucrose:sucrose 1F-beta-D-fructosyltransferase
   2 Sucrose <-> 1F-beta-D-Fructosylsucrose + D-glucose  (cytosol)
   Genes: E6A31_RS10735 or HMPREF9525_RS04660

9. 3 phospho D glyceroyl phosphate alpha D glucose 1 phosphate 6 phosphotransferase
   3-Phospho-D-glyceroyl phosphate + D-Glucose 1-phosphate -> 3-Phospho-D-glycerate + Alpha-D-Glucose 1,6-bisphosphate  (cytosol)
   Genes: pfkA or HMPREF9525_RS02930

10. Alpha-Glucosidase, EC 3.2.1.20
   Water + Maltose -> 2 D-glucose  (cytosol)
   Genes: (WP_002294685.1 or HMPREF9525_RS07820 or E6A31_RS06595) or (E6A31_RS12080 or HMPREF9525_RS05370)

11. maltose-6-phosphate hydrolase, EC 3.2.1.122
   Water + Maltose 6-phosphate -> D-Glucose 6-phosphate + D-glucose  (cytosol)
   Genes: WP_002321324.1 or HMPREF9525_RS08440

12. maltose O-acetyltransferase, EC 2.3.1.79
   Acetyl-CoA + Maltose <-> Acetyl-maltose + Coenzyme A  (cytosol)
   Genes: HMPREF9525_RS06870 or WP_002302825.1

13. trehalose-6-phosphate hydrolase, EC 3.2.1.93
   Water + alpha,alpha-Trehalose 6-phosphate -> D-Glucose 6-phosphate + D-glucose  (cytosol)
   Genes: HMPREF9525_RS10415

Genes: HMPREF9525_RS07705, WP_002287583.1, HMPREF9525_RS09535, HMPREF9525_RS13010, HMPREF9525_RS05300, HMPREF9525_RS04975, E6A31_RS11965, pfkA, HMPREF9525_RS02930, WP_002288240.1, WP_002294685.1, HMPREF9525_RS07820, E6A31_RS06595, E6A31_RS12080, HMPREF9525_RS05370, WP_002321324.1, HMPREF9525_RS08440, HMPREF9525_RS06870, WP_002302825.1, HMPREF9525_RS11590, WP_002321522.1, HMPREF9525_RS00565, E6A31_RS10735, HMPREF9525_RS04660, HMPREF9525_RS10415